TCA cycle I (prokaryotic) in Edwardsiella ictaluri
Subsystem of Edwardsiella_ictaluri_Metacyc (JunGeng/Microbiota-D3), a genome-scale metabolic model of Edwardsiella ictaluri. It holds 7 reactions and 10 genes.

- (S)-malate <=> fumarate + H2O in the system. fumarase;fumarate hydratase;fumarase C;fumarase A;fumarase B (EC 4.2.1.2), encoded by fumC [WP_015871385.1] or fumA [WP_015871672.1].
- 2-oxoglutarate + CoA + NAD+ => CO2 + NADH + succinyl-CoA in the system. 2-ketoglutarate dehydrogenase;dihydrolipoamide dehydrogenase;2-oxoglutarate dehydrogenase, encoded by WP_015870174.1 or odhB [WP_015872124.1] or sucA [WP_015872125.1].
- ATP + CoA + succinate <=> ADP + phosphate + succinyl-CoA in the system. succinyl-CoA synthetase (ADP-forming);succinate-CoA ligase;Succinyl-CoA ligase;succinyl-CoA ligase (EC 6.2.1.5), encoded by sucD [WP_015872122.1] or sucC [WP_015872123.1].
- (S)-malate + NAD+ <=> NADH + oxaloacetate + H+ in the system. malate dehydrogenase;malate dehydrogenase (NAD-linked);malate dehydrogenase (NAD) (EC 1.1.1.37), encoded by mdh [WP_015869887.1].
- acetyl-CoA + oxaloacetate + H2O => citrate + CoA + H+ in the system. citrate synthase (EC 2.3.3.16, 2.3.3.1), encoded by DB741_RS13185 [WP_015872131.1].
- citrate <=> cis-aconitate + H2O in the system. citrate hydro-lyase;citrate dehydratase;citrate hydro-lyase (cis-aconitate-forming);aconitase;aconitate hydratase;Cytoplasmic aconitate hydratase, encoded by acnB [WP_015870177.1].
- cis-aconitate + H2O <=> D-threo-isocitrate in the system. D-threo-isocitrate hydro-lyase (cis-aconitate-forming);aconitate hydratase;aconitase, encoded by acnB [WP_015870177.1].